Organism: Mus musculus
Category: Metabolic
Propagated by homology from PW035264

Summary
A triglyceride (TG, triacylglycerol, TAG, or triacylglyceride) is an ester derived from glycerol and three fatty acids. Triglycerides are the main constituents of body fat in humans and other animals, as well as vegetable fat. They are also present in the blood to enable the bidirectional transference of adipose fat and blood glucose from the liver, and are a major component of human skin oils. (Wikipedia) De novo biosynthesis of triglycerides is also known as the phosphatidic acid pathway, and it is mainly associated with the liver and adipose tissue. All membrane-localized enzymes are coloured dark green in the image. First, dihydroxyacetone phosphate (or glycerone phosphate) from glycolysis is used by the cytosolic enzyme glycerol-3-phosphate dehydrogenase [NAD(+)] to synthesize sn-glycerol 3-phosphate. Second, the mitochondrial outer membrane enzyme glycerol-3-phosphate acyltransferase esterifies an acyl-group to the sn-1 position of sn-glycerol 3-phosphate to form 1-acyl-sn-glycerol 3-phosphate (lysophosphatidic acid or LPA). The next three steps are localized to the endoplasmic reticulum membrane. The enzyme 1-acyl-sn-glycerol-3-phosphate acyltransferase converts LPA into phosphatidic acid (1,2-diacyl-sn-glycerol 3-phosphate) by esterifying an acyl-group to the sn-2 position of the glycerol backbone. Next, magnesium-dependent phosphatidate phosphatase catalyzes the conversion of phosphatidic acid into diacylglycerol. Last, the enzyme diacylglycerol O-acyltransferase synthesizes triacylglycerol from diacylglycerol and a fatty acyl-CoA.

Reactions among these elements
1. Dihydroxyacetone phosphate + NADH => Glycerol 3-phosphate + NAD; catalyst: Glycerol-3-phosphate dehydrogenase [NAD(+)], cytoplasmic (Gpd1)
2. Eicosanoyl-CoA + Glycerol 3-phosphate => Coenzyme A + LysoPA(20:0/0:0); catalyst: Glycerol-3-phosphate acyltransferase (Gpam)
3. LysoPA(20:0/0:0) + Isodocosanoyl-CoA => Coenzyme A + PA(20:0/i-22:0); catalyst: 1-Acyl-sn-glycerol-3-phosphate acyltransferase (Agpat2)
4. PA(20:0/i-22:0) + Water => DG(20:0/i-22:0/0:0) + Phosphate; catalyst: Phosphatidate phosphatase (Lpin1)
5. DG(20:0/i-22:0/0:0) + Tridecanoyl-CoA => TG(20:0/i-22:0/13:0) + Coenzyme A; catalyst: Diacylglycerol O-acyltransferase

Proteins
Glycerol-3-phosphate dehydrogenase [NAD(+)], cytoplasmic (Gpd1, P13707); Glycerol-3-phosphate dehydrogenase [NAD(+)], cytoplasmic (Gpd1, Q5DTS5); Glycerol-3-phosphate acyltransferase; 1-acyl-sn-glycerol-3-phosphate acyltransferase

Genes in the diagram
Gpam, Agpat1, Lpin1, Dgat1

Metabolites
Coenzyme A; DG(20:0/i-22:0/0:0); Dihydroxyacetone phosphate; Eicosanoyl-CoA; Glycerol 3-phosphate; Hydrogen Ion; Isodocosanoyl-CoA; LysoPA(20:0/0:0); NAD; NADH; PA(20:0/i-22:0); Phosphate; TG(20:0/i-22:0/13:0); Tridecanoyl-CoA; Water

Pathway: De Novo Triacylglycerol Biosynthesis TG(20:0/i-22:0/13:0) (PW142543)